# Pyrimidine Deoxyribonucleosides Degradation (SMP0503874)

Organism: Escherichia coli O113:H21
Category: Metabolite Pathway / Metabolic
Propagated by homology from SMP0002075

## Description
The degradation of deoxycytidine starts with deoxycytidine being introduced into the cytosol through either a nupG or nupC symporter. Once inside, it can can be degrade through water,a hydrogen ion and a deoxycytidien deaminsa resultin in the release of a ammonium and a a deoxyuridine. The deoxyuridine is then degraded through a uracil phosphorylase resulting in the release of a deoxyribose 1-phosphate and a uracil. The degradation of thymidine starts with thymidine being introduced into the cytosol through either a nupG or nupC symporter. Thymidine is then degrades through a phosphorylase resulting in the release of a thymine and a deoxyribose 1-phosphate.